Path2Models BMID000000140416: Tropane, piperidine and pyridine alkaloid biosynthesis
Organism: Methanocorpusculum labreanum (strain ATCC 43576 / DSM 4855 / Z)
2 reactions and 4 genes.
The model assigns no subsystems; reactions are grouped by the KEGG pathway of their KEGG reaction, so a group may be only a fragment of its pathway. Arrows are two-way because the pipeline did not curate directions.

1. L-Phenylalanine:2-oxoglutarate aminotransferase, EC 2.6.1.1, 2.6.1.24, 2.6.1.42, 2.6.1.5, 2.6.1.57, 2.6.1.58, 2.6.1.60, 2.6.1.7, 2.6.1.9
   2-oxoglutarate + L-phenylalanine <=> keto-phenylpyruvate + L-glutamate  (intracellular)
   Genes: hisC or MLAB_RS01070 or MLAB_RS05235 or MetaCyc_GH7C_210_MONOMER

2. L-phenylalanine:pyruvate aminotransferase, EC 2.6.1.58
   pyruvate + L-phenylalanine <=> keto-phenylpyruvate + L-alanine zwitterion  (intracellular)
   Genes: MLAB_RS01070 or MLAB_RS05235 or hisC